AGORA 1.03 Enterococcus faecalis TX0104: Pyrimidine catabolism
Organism: Enterococcus faecalis TX0104
13 reactions and 9 genes.

1. Cytosine Deaminase, EC 3.5.4.1
   cytosine + H2O + H+ -> Ammonium + uracil  (cytosol)
   Genes: (491074.3.peg.2406 and 491074.3.peg.8 and 491074.3.peg.9) or 491074.3.peg.2416

2. Pyrimidine-Nucleoside Phosphorylase (Uracil), EC 2.4.2.2, 2.4.2.3
   phosphate + Uridine <-> alpha-D-Ribose 1-phosphate + uracil  (cytosol)
   Genes: 491074.3.peg.2812

3. pyrimidine nucleoside phosphorylase cytosine
   cytosine + alpha-D-Ribose 1-phosphate <-> Cytidine + phosphate  (cytosol)
   Genes: 491074.3.peg.2812

4. Cytidine Deaminase, EC 3.5.4.5
   Cytidine + H2O + H+ -> Ammonium + Uridine  (cytosol)
   Genes: 491074.3.peg.2814

5. DCMP Deaminase, EC 3.5.4.12
   dCMP + H2O + H+ <-> dUMP + Ammonium  (cytosol)
   Genes: 491074.3.peg.948

6. 5-Nucleotidase (dUMP), EC 3.1.3.5, 3.1.3.89
   dUMP + H2O -> Deoxyuridine + phosphate  (cytosol)
   Genes: 491074.3.peg.2144

7. DUTP Diphosphatase, EC 3.6.1.-, 3.6.1.23, 3.6.1.9
   dUTP + H2O -> dUMP + H+ + Diphosphate  (cytosol)
   Genes: 491074.3.peg.2162

8. 5-Methylcytosine aminohydrolase
   5-Methylcytosine + H2O + H+ -> Ammonium + Thymine  (cytosol)
   Genes: (491074.3.peg.2406 and 491074.3.peg.8 and 491074.3.peg.9) or 491074.3.peg.2416

9. 5-Nucleotidase (UMP), EC 3.1.3.5
   H2O + UMP -> phosphate + Uridine  (cytosol)
   Genes: 491074.3.peg.2144

10. 5-Nucleotidase (dCMP), EC 3.1.3.5, 3.1.3.89
   dCMP + H2O -> Deoxycytidine + phosphate  (cytosol)
   Genes: 491074.3.peg.2144

11. Deoxycytidine Deaminase, EC 3.5.4.5
   Deoxycytidine + H2O + H+ -> Deoxyuridine + Ammonium  (cytosol)
   Genes: 491074.3.peg.2814

12. 5-Nucleotidase (CMP), EC 3.1.3.5, 3.1.3.91
   CMP + H2O -> Cytidine + phosphate  (cytosol)
   Genes: 491074.3.peg.2144

13. 5-Nucleotidase (dTMP), EC 3.1.3.35, 3.1.3.5, 3.1.3.89
   dTMP + H2O -> phosphate + Thymidine  (cytosol)
   Genes: 491074.3.peg.2144

Genes: 491074.3.peg.2406, 491074.3.peg.8, 491074.3.peg.9, 491074.3.peg.2416, 491074.3.peg.2814, 491074.3.peg.948, 491074.3.peg.2162, 491074.3.peg.2144, 491074.3.peg.2812